GCA_000010425.1 (dienerlab/2026_strain_course): adenine salvage
Organism: an organism or community that the file does not name
5 reactions and 2 genes.

reaction | equation | compartment | EC | gene rule | PMID
rxn00139_c0: AMP:diphosphate phospho-D-ribosyltransferase | PRPP + Adenine -> PPi + H+ + AMP | cytosol | 2.4.2.7 | AP009256_1_834 | -
rxn00915_c0: GMP:diphosphate 5-phospho-alpha-D-ribosyltransferase | PRPP + Guanine -> PPi + H+ + GMP | cytosol | 2.4.2.22 | AP009256_1_834 | -
rxn01544_c0: XMP:pyrophosphate phosphoribosyltransferase | PRPP + XAN -> PPi + H+ + XMP | cytosol | 2.4.2.22 | AP009256_1_714 | -
rxn03039_c0: 1-(5'-Phosphoribosyl)-5-amino-4-imidazolecarboxamide:pyrophosphate phosphoribosyltransferase | PRPP + 5-Amino-4-imidazolecarboxyamide -> PPi + H+ + AICAR | cytosol | 2.4.2.7 | AP009256_1_834 | -
rxn12778_c0: adenine phosphoribosyltransferase | PPi + H+ + AICAR <-> PRPP + C04051 | cytosol | 2.4.2.7 | AP009256_1_834 | -

Genes: AP009256_1_834, AP009256_1_714